One subsystem of Path2Models BMID000000142658, a genome-scale metabolic model of Rhodanobacter sp. 2APBS1: 1 reaction and 1 gene.
The model assigns no subsystems; reactions are grouped by the KEGG pathway of their KEGG reaction, so a group may be only a fragment of its pathway. Arrows are two-way because the pipeline did not curate directions.

1. beta-D-Glucosyl-2-coumarinate glucohydrolase, EC 3.2.1.21
   H2O + cis-beta-D-glucosyl-2-hydroxycinnamate <=> cis-2-coumarate + D-glucopyranose  (intracellular)
   Genes: R2APBS1_0175

Subsystem: Phenylpropanoid biosynthesis